Alanine, aspartate and glutamate metabolism in Yarrowia lipolytica
Subsystem of v4.1.2 (JBiaggi/GECKO), a genome-scale metabolic model of Yarrowia lipolytica. It holds 52 reactions and 21 genes.

reaction | equation | compartment | EC | gene rule | PMID
y000151: adenylosuccinate lyase (AICAR) | 2.01445 prot_Q6CE97 + 5'-phosphoribosyl-4-(N-succinocarboxamide)-5-aminoimidazole → AICAR + fumarate | cytoplasm | 4.3.2.2 | YALI0B17402g | -
y000152_REV: adenylosuccinate lyase (reversible) | 0.880385 prot_Q6CE97 + AMP + fumarate → adenylo-succinate | cytoplasm | 4.3.2.2 | YALI0B17402g | -
y000152: adenylosuccinate lyase | 2.12957 prot_Q6CE97 + adenylo-succinate → AMP + fumarate | cytoplasm | 4.3.2.2 | YALI0B17402g | -
y000207_REV: argininosuccinate lyase (reversible) | 3.07014 prot_Q6C7P9 + fumarate + L-arginine → (N(omega)-L-arginino)succinic acid | cytoplasm | 4.3.2.1 | YALI0D26367g | -
y000207: argininosuccinate lyase | 3.51281 prot_Q6C7P9 + (N(omega)-L-arginino)succinic acid → fumarate + L-arginine | cytoplasm | 4.3.2.1 | YALI0D26367g | -
y000208_REV: argininosuccinate synthase (reversible) | (N(omega)-L-arginino)succinic acid + AMP + diphosphate + H+ → ATP + L-aspartate + L-citrulline | cytoplasm | 6.3.4.5 | - | 35347
y000153: adenylosuccinate synthase | 2.40621 prot_Q6C482 + GTP + IMP + L-aspartate → adenylo-succinate + GDP + 2 H+ + phosphate | cytoplasm | 6.3.4.4 | YALI0E28963g | -
y000208: argininosuccinate synthase | 0.844042 prot_standard + ATP + L-aspartate + L-citrulline → (N(omega)-L-arginino)succinic acid + AMP + diphosphate + H+ | cytoplasm | 6.3.4.5 | - | 35347
y000211: asparagine synthase (glutamine-hydrolysing) | 1.63042 prot_Q6CH25 + ATP + H2O + L-aspartate + L-glutamine → AMP + diphosphate + H+ + L-asparagine + L-glutamate | cytoplasm | 6.3.5.4 | YALI0A13387g | 9881155
y000679: L-asparaginase | 0.844042 prot_standard + H2O + L-asparagine → ammonium + L-aspartate | cytoplasm | 3.5.1.1 | - | 8026756
y000214_EXP_1: aspartate carbamoyltransferase | 7.20012 prot_Q6CAV8 + carbamoyl phosphate + L-aspartate → H+ + N-carbamoyl-L-aspartate + phosphate | cytoplasm | 2.1.3.2, 6.3.5.5 | YALI0C23969g | -
y000214_EXP_2: aspartate carbamoyltransferase | 0.504738 prot_Q6C9Y4 + carbamoyl phosphate + L-aspartate → H+ + N-carbamoyl-L-aspartate + phosphate | cytoplasm | 2.1.3.2, 6.3.5.5 | YALI0D07370g | -
y000214_EXP_3: aspartate carbamoyltransferase | 0.159822 prot_Q6C6H5 + carbamoyl phosphate + L-aspartate → H+ + N-carbamoyl-L-aspartate + phosphate | cytoplasm | 2.1.3.2, 6.3.5.5 | YALI0E09493g | -
y000216_EXP_1: aspartate transaminase | 0.0249413 prot_Q6CFZ7 + 2-oxoglutarate + L-aspartate → L-glutamate + oxaloacetate | cytoplasm | 2.6.1.1 | YALI0B02178g | 1859361
y000216_REV_EXP_1: aspartate transaminase (reversible) | 0.0197297 prot_Q6CFZ7 + L-glutamate + oxaloacetate → 2-oxoglutarate + L-aspartate | cytoplasm | 2.6.1.1 | YALI0B02178g | 1859361
y000068: 4-aminobutyrate transaminase | 1.59381 prot_Q6C5G6 + 2-oxoglutarate + gamma-aminobutyrate → L-glutamate + succinic semialdehyde | cytoplasm | 2.6.1.19 | YALI0E18238g | 10590462
y000216_REV_EXP_2: aspartate transaminase (reversible) | 0.0195763 prot_Q6BZZ9 + L-glutamate + oxaloacetate → 2-oxoglutarate + L-aspartate | cytoplasm | 2.6.1.1 | YALI0F29337g | 1859361
y000216_EXP_2: aspartate transaminase | 0.0247474 prot_Q6BZZ9 + 2-oxoglutarate + L-aspartate → L-glutamate + oxaloacetate | cytoplasm | 2.6.1.1 | YALI0F29337g | 1859361
y000469: glutamate decarboxylase | 0.286032 prot_Q6C2F2 + H+ + L-glutamate → carbon dioxide + gamma-aminobutyrate | cytoplasm | 4.1.1.15 | YALI0F08415g | 11031268
y000470: glutamate dehydrogenase (NAD) | 0.238777 prot_Q6C6H1 + H2O + L-glutamate + NAD → 2-oxoglutarate + ammonium + H+ + NADH | cytoplasm | 1.4.1.2 | YALI0E09603g | 14554197
y000471: glutamate dehydrogenase (NADP) | 0.000483867 prot_Q6C1A9 + 2-oxoglutarate + ammonium + H+ + NADPH → H2O + L-glutamate + NADP(+) | cytoplasm | 1.4.1.4 | YALI0F17820g | -
y000476: glutamine synthetase | 0.214606 prot_Q6C3E0 + ammonium + ATP + L-glutamate → ADP + H+ + L-glutamine + phosphate | cytoplasm | 6.3.1.2 | YALI0F00506g | 9611819
y000250_EXP_1: carbamoyl-phosphate synthase (glutamine-hydrolysing) | 6.6251 prot_Q6C6H5 + 2 ATP + bicarbonate + H2O + L-glutamine → 2 ADP + carbamoyl phosphate + 2 H+ + L-glutamate + phosphate | cytoplasm | 2.1.3.2, 6.3.5.5 | YALI0E09493g | -
y000250_EXP_2: carbamoyl-phosphate synthase (glutamine-hydrolysing) | 0.294996 prot_Q6C9Y4 + 0.754308 prot_Q6CAV8 + 2 ATP + bicarbonate + H2O + L-glutamine → 2 ADP + carbamoyl phosphate + 2 H+ + L-glutamate + phosphate | cytoplasm | 2.1.3.2, 6.3.5.5 | YALI0C23969g and YALI0D07370g | -
y000472: glutamate synthase (NADH2) | 0.929873 prot_Q6CDZ4 + 2-oxoglutarate + H+ + L-glutamine + NADH → 2 L-glutamate + NAD | cytoplasm | 1.4.1.14 | YALI0B19998g | 9657994
y000477: glutamine-fructose-6-phosphate transaminase | 0.60144 prot_Q6CDT1 + D-fructose 6-phosphate + L-glutamine → alpha-D-glucosamine 6-phosphate + L-glutamate | cytoplasm | 2.6.1.16 | YALI0B21428g | 2656689
y000915: phosphoribosylpyrophosphate amidotransferase | 5.32964 prot_Q6CEI8 + H2O + L-glutamine + PRPP → 5-phosphoribosylamine + diphosphate + L-glutamate | cytoplasm | 2.4.2.14 | YALI0B15304g | -
y001023: succinate-semialdehyde dehydrogenase (NADP) | 0.674779 prot_Q6C0B4 + H2O + NADP(+) + succinic semialdehyde → 2 H+ + NADPH + succinate | cytoplasm | 1.2.1.16 | YALI0F26191g | 11031268
y000681_EXP_1: L-erythro-4-hydroxyglutamate:2-oxoglutarate aminotransferase | 0.0410524 prot_Q6CFZ7 + 2-oxoglutarate + erythro-4-hydroxy-L-glutamic acid → 4-hydroxy-2-oxoglutarate + L-glutamate | cytoplasm | 2.6.1.1 | YALI0B02178g | -
y000681_EXP_2: L-erythro-4-hydroxyglutamate:2-oxoglutarate aminotransferase | 0.0407333 prot_Q6BZZ9 + 2-oxoglutarate + erythro-4-hydroxy-L-glutamic acid → 4-hydroxy-2-oxoglutarate + L-glutamate | cytoplasm | 2.6.1.1 | YALI0F29337g | -
y000679_REV: L-asparaginase (reversible) | 0.844042 prot_standard + ammonium + L-aspartate → H2O + L-asparagine | cytoplasm | 3.5.1.1 | - | 8026756
y000156: alanine glyoxylate aminotransferase | 0.0866942 prot_Q6C5N1 + glyoxylate + L-alanine → L-glycine + pyruvate | cytoplasm | 2.6.1.44 | YALI0E16643g | -
y000012: 1-pyrroline-5-carboxylate dehydrogenase | 0.87649 prot_Q6CF74 [cytoplasm] + 1-pyrroline-5-carboxylate [mitochondrion] + 2 H2O [mitochondrion] + NAD [mitochondrion] → H+ [mitochondrion] + L-glutamate [mitochondrion] + NADH [mitochondrion] | several | 1.2.1.88 | YALI0B09647g | 387737
y000012_REV: 1-pyrroline-5-carboxylate dehydrogenase (reversible) | 0.825923 prot_Q6CF74 [cytoplasm] + H+ [mitochondrion] + L-glutamate [mitochondrion] + NADH [mitochondrion] → 1-pyrroline-5-carboxylate [mitochondrion] + 2 H2O [mitochondrion] + NAD [mitochondrion] | several | 1.2.1.88 | YALI0B09647g | 387737
y000217_EXP_1: aspartate transaminase | 0.0197297 prot_Q6CFZ7 [cytoplasm] + L-glutamate [mitochondrion] + oxaloacetate [mitochondrion] → 2-oxoglutarate [mitochondrion] + L-aspartate [mitochondrion] | several | 2.6.1.1 | YALI0B02178g | 1482685
y000674: L-alanine transaminase | 0.103786 prot_Q6CA32 [cytoplasm] + 2-oxoglutarate [mitochondrion] + L-alanine [mitochondrion] → L-glutamate [mitochondrion] + pyruvate [mitochondrion] | several | 2.6.1.2 | YALI0D06325g | -
y000217_EXP_2: aspartate transaminase | 0.0195763 prot_Q6BZZ9 [cytoplasm] + L-glutamate [mitochondrion] + oxaloacetate [mitochondrion] → 2-oxoglutarate [mitochondrion] + L-aspartate [mitochondrion] | several | 2.6.1.1 | YALI0F29337g | 1482685
y000682_EXP_1: L-erythro-4-hydroxyglutamate:2-oxoglutarate aminotransferase | 0.0410524 prot_Q6CFZ7 [cytoplasm] + 2-oxoglutarate [mitochondrion] + erythro-4-hydroxy-L-glutamic acid [mitochondrion] → 4-hydroxy-2-oxoglutarate [mitochondrion] + L-glutamate [mitochondrion] | several | 2.6.1.1 | YALI0B02178g | -
y000674_REV: L-alanine transaminase (reversible) | 0.0928122 prot_Q6CA32 [cytoplasm] + L-glutamate [mitochondrion] + pyruvate [mitochondrion] → 2-oxoglutarate [mitochondrion] + L-alanine [mitochondrion] | several | 2.6.1.2 | YALI0D06325g | -
y000682_EXP_2: L-erythro-4-hydroxyglutamate:2-oxoglutarate aminotransferase | 0.0407333 prot_Q6BZZ9 [cytoplasm] + 2-oxoglutarate [mitochondrion] + erythro-4-hydroxy-L-glutamic acid [mitochondrion] → 4-hydroxy-2-oxoglutarate [mitochondrion] + L-glutamate [mitochondrion] | several | 2.6.1.1 | YALI0F29337g | -
y000218_EXP_1: aspartate transaminase | 0.0249413 prot_Q6CFZ7 [cytoplasm] + 2-oxoglutarate [peroxisome] + L-aspartate [peroxisome] → L-glutamate [peroxisome] + oxaloacetate [peroxisome] | several | 2.6.1.1 | YALI0B02178g | 9288922
y000218_REV_EXP_1: aspartate transaminase (reversible) | 0.0197297 prot_Q6CFZ7 [cytoplasm] + L-glutamate [peroxisome] + oxaloacetate [peroxisome] → 2-oxoglutarate [peroxisome] + L-aspartate [peroxisome] | several | 2.6.1.1 | YALI0B02178g | 9288922
y000218_EXP_2: aspartate transaminase | 0.0247474 prot_Q6BZZ9 [cytoplasm] + 2-oxoglutarate [peroxisome] + L-aspartate [peroxisome] → L-glutamate [peroxisome] + oxaloacetate [peroxisome] | several | 2.6.1.1 | YALI0F29337g | 9288922
y000218_REV_EXP_2: aspartate transaminase (reversible) | 0.0195763 prot_Q6BZZ9 [cytoplasm] + L-glutamate [peroxisome] + oxaloacetate [peroxisome] → 2-oxoglutarate [peroxisome] + L-aspartate [peroxisome] | several | 2.6.1.1 | YALI0F29337g | 9288922
y000683_EXP_1: L-erythro-4-hydroxyglutamate:2-oxoglutarate aminotransferase | 0.0410524 prot_Q6CFZ7 [cytoplasm] + 2-oxoglutarate [peroxisome] + erythro-4-hydroxy-L-glutamic acid [peroxisome] → 4-hydroxy-2-oxoglutarate [peroxisome] + L-glutamate [peroxisome] | several | 2.6.1.1 | YALI0B02178g | -
y001065_EXP_1: tyrosine transaminase | 0.0197297 prot_Q6CFZ7 [cytoplasm] + 3-(4-hydroxyphenyl)pyruvate [peroxisome] + L-glutamate [peroxisome] → 2-oxoglutarate [peroxisome] + L-tyrosine [peroxisome] | several | 2.6.1.1 | YALI0B02178g | -
y000683_EXP_2: L-erythro-4-hydroxyglutamate:2-oxoglutarate aminotransferase | 0.0407333 prot_Q6BZZ9 [cytoplasm] + 2-oxoglutarate [peroxisome] + erythro-4-hydroxy-L-glutamic acid [peroxisome] → 4-hydroxy-2-oxoglutarate [peroxisome] + L-glutamate [peroxisome] | several | 2.6.1.1 | YALI0F29337g | -
y001065_EXP_2: tyrosine transaminase | 0.0195763 prot_Q6BZZ9 [cytoplasm] + 3-(4-hydroxyphenyl)pyruvate [peroxisome] + L-glutamate [peroxisome] → 2-oxoglutarate [peroxisome] + L-tyrosine [peroxisome] | several | 2.6.1.1 | YALI0F29337g | -
y000672: L-1-pyrroline-3-hydroxy-5-carboxylate dehydrogenase | 1.55819 prot_Q6CF74 [cytoplasm] + 1-pyrroline-3-hydroxy-5-carboxylic acid [mitochondrion] + 2 H2O [mitochondrion] + NAD [mitochondrion] → erythro-4-hydroxy-L-glutamic acid [mitochondrion] + H+ [mitochondrion] + NADH [mitochondrion] | several | 1.2.1.88 | YALI0B09647g | -
y000672_REV: L-1-pyrroline-3-hydroxy-5-carboxylate dehydrogenase (reversible) | 0.750915 prot_Q6CF74 [cytoplasm] + erythro-4-hydroxy-L-glutamic acid [mitochondrion] + H+ [mitochondrion] + NADH [mitochondrion] → 1-pyrroline-3-hydroxy-5-carboxylic acid [mitochondrion] + 2 H2O [mitochondrion] + NAD [mitochondrion] | several | 1.2.1.88 | YALI0B09647g | -
y000673_REV: L-4-hydroxyglutamate semialdehyde dehydrogenase (reversible) | 0.750915 prot_Q6CF74 [cytoplasm] + erythro-4-hydroxy-L-glutamic acid [mitochondrion] + 2 H+ [mitochondrion] + NADH [mitochondrion] → H2O [mitochondrion] + L-4-hydroxyglutamic semialdehyde [mitochondrion] + NAD [mitochondrion] | several | 1.2.1.88 | YALI0B09647g | -
y000673: L-4-hydroxyglutamate semialdehyde dehydrogenase | 1.20448 prot_Q6CF74 [cytoplasm] + H2O [mitochondrion] + L-4-hydroxyglutamic semialdehyde [mitochondrion] + NAD [mitochondrion] → erythro-4-hydroxy-L-glutamic acid [mitochondrion] + 2 H+ [mitochondrion] + NADH [mitochondrion] | several | 1.2.1.88 | YALI0B09647g | -